One subsystem of EMBL GEMs Prevotella oulorum JCM 14966, a genome-scale metabolic model of Prevotella oulorum JCM 14966: 6 reactions and 2 genes.
The model file names no subsystems; reactions are grouped by the subsystem or pathway that their identifiers have in BiGG, VMH, KEGG or MetaCyc, so a group may be only a fragment of its pathway.

1. Agmatine deaminase, EC 3.5.3.12
   Agmatine + H2O -> H+ + Ammonium + N-Carbamoylputrescine  (cytosol)
   Genes: WP_025071019.1

2. N-carbamoylputrescine amidohydrolase
   2 H+ + 2 H2O + N-Carbamoylputrescine -> Bicarbonate + Ammonium + Putrescine  (cytosol)

3. Allantoinase, EC 3.5.2.5
   Allantoin + H2O -> Allantoate + H+  (cytosol)
   Genes: WP_025070179.1

4. Nitrate reductase (Menaquinol-8) (periplasm), EC 1.7.99.4
   Menaquinol 8 [cytosol] + Nitrate [periplasm] -> Menaquinone 8 [cytosol] + H2O [periplasm] + Nitrite [periplasm]

5. Nitrite Reductase (Menaquinole-8, periplasm)
   3 Menaquinol 8 [cytosol] + 2 H+ [periplasm] + Nitrite [periplasm] -> 3 Menaquinone 8 [cytosol] + 2 H2O [periplasm] + Ammonium [periplasm]

6. Ureidoglycolate hydrolase, EC 3.5.3.19
   2 H+ + H2O + (-)-Ureidoglycolate -> CO2 + Glyoxylate + 2 Ammonium  (cytosol)

Genes: WP_025071019.1, WP_025070179.1

Subsystem: Nitrogen metabolism